Cardiolipin Biosynthesis CL(i-13:0/i-14:0/a-17:0/i-19:0) (SMP0057607, PW058532)

Organism: Homo sapiens
Category: Disease

Reactions:
1. NADH + Dihydroxyacetone phosphate + Hydrogen Ion => NAD + Glycerol 3-phosphate; catalysed by Glycerol-3-phosphate dehydrogenase [NAD(+)], cytoplasmic (GPD1)
2. Isotridecanoyl-CoA + Glycerol 3-phosphate => Coenzyme A + LPA(i-13:0/0:0); catalysed by Glycerol-3-phosphate acyltransferase 1, mitochondrial (GPAM)
3. LPA(i-13:0/0:0) + Isotetradecanoyl-CoA => Coenzyme A + PA(i-13:0/i-14:0); catalysed by 1-acyl-sn-glycerol-3-phosphate acyltransferase epsilon (AGPAT5)
4. Cytidine triphosphate + PA(i-13:0/i-14:0) => CDP-DG(i-13:0/i-14:0) + Pyrophosphate; catalysed by Phosphatidate cytidylyltransferase 2 (CDS2); EC 2.7.7.41
5. CDP-DG(i-13:0/i-14:0) + Glycerol 3-phosphate => Cytidine monophosphate + PGP(i-13:0/i-14:0); catalysed by CDP-diacylglycerol--glycerol-3-phosphate 3-phosphatidyltransferase, mitochondrial (PGS1); EC 2.7.8.5
6. Water + PGP(i-13:0/i-14:0) => Phosphate + PG(i-13:0/i-14:0); catalysed by Phosphatidylglycerophosphatase and protein-tyrosine phosphatase 1 (PTPMT1)
7. CDP-DG(a-17:0/i-19:0) + PG(i-13:0/i-14:0) => Cytidine monophosphate + CL(i-13:0/i-14:0/a-17:0/i-19:0); catalysed by Cardiolipin synthase (CRLS1)

Linked pathways:
Glycolysis via Dihydroxyacetone phosphate

Proteins:
Phosphatidate cytidylyltransferase 2 (CDS2, O95674); Cardiolipin synthase (CRLS1, Q9UJA2); CDP-diacylglycerol--glycerol-3-phosphate 3-phosphatidyltransferase, mitochondrial (PGS1, Q32NB8); Glycerol-3-phosphate acyltransferase 1, mitochondrial (GPAM, Q9HCL2); Glycerol-3-phosphate dehydrogenase [NAD(+)], cytoplasmic (GPD1, P21695); Phosphatidylglycerophosphatase and protein-tyrosine phosphatase 1 (PTPMT1, Q8WUK0); 1-acyl-sn-glycerol-3-phosphate acyltransferase epsilon (AGPAT5, Q9NUQ2)

Metabolites:
CDP-DG(a-17:0/i-19:0); CDP-DG(i-13:0/i-14:0); CL(i-13:0/i-14:0/a-17:0/i-19:0); Coenzyme A; Cytidine monophosphate; Cytidine triphosphate; Dihydroxyacetone phosphate; Glycerol 3-phosphate; Hydrogen Ion; Isotetradecanoyl-CoA; Isotridecanoyl-CoA; LPA(i-13:0/0:0); NAD; NADH; PA(i-13:0/i-14:0); PG(i-13:0/i-14:0); PGP(i-13:0/i-14:0); Phosphate; Pyrophosphate; Water

Summary:
Cardiolipin (CL) is an important component of the inner mitochondrial membrane where it constitutes about 20% of the total lipid composition. It is essential for the optimal function of numerous enzymes that are involved in mitochondrial energy metabolism. (Wikipedia) Cardiolipin biosynthesis occurs mainly in the mitochondria, but there also exists an alternative synthesis route for CDP-diacylglycerol that takes place in the endoplasmic reticulum. This second route may supplement this pathway. All membrane-localized enzymes are coloured dark green in the image. First, dihydroxyacetone phosphate (or glycerone phosphate) from glycolysis is used by the cytosolic enzyme glycerol-3-phosphate dehydrogenase [NAD(+)] to synthesize sn-glycerol 3-phosphate. Second, the mitochondrial outer membrane enzyme glycerol-3-phosphate acyltransferase esterifies an acyl-group to the sn-1 position of sn-glycerol 3-phosphate to form 1-acyl-sn-glycerol 3-phosphate (lysophosphatidic acid or LPA). Third, the enzyme 1-acyl-sn-glycerol-3-phosphate acyltransferase converts LPA into phosphatidic acid (PA or 1,2-diacyl-sn-glycerol 3-phosphate) by esterifying an acyl-group to the sn-2 position of the glycerol backbone. PA is then transferred to the inner mitochondrial membrane to continue cardiolipin synthesis. Fourth, magnesium-dependent phosphatidate cytidylyltransferase catalyzes the conversion of PA into CDP-diacylglycerol. Fifth, CDP-diacylglycerol--glycerol-3-phosphate 3-phosphatidyltransferase synthesizes phosphatidylglycerophosphate (PGP). Sixth, phosphatidylglycerophosphatase and protein-tyrosine phosphatase dephosphorylates PGP to form phosphatidylglycerol (PG). Last, cardiolipin synthase catalyzes the synthesis of cardiolipin by transferring a phosphatidyl group from a second CDP-diacylglycerol to PG. It requires a divalent metal cation cofactor. Newly synthesized cardiolipins undergo remodeling, a process carried out by the enzyme tafazzin. A mutated tafazzin gene disrupts this post-synthetic remodeling and causes Barth syndrome (BTHS), an X-linked human disease (PMID: 16973164). BTHS patients seem to lack acyl specificity and consequently, many potential cardiolipin species can exist (PMID: 16226238).

References:
PMID 16678169, PMID 21173190, PMID 22409430, PMID 18238778, PMID 16460752, PMID 24549054, PMID 7772607, PMID 14702039, PMID 17974005